adenosine nucleotides degradation I in an organism or community that the file does not name
Subsystem of filtered-Reactions.tbl (DriesClose/Validation-PaRMMoSaHN), a genome-scale metabolic model of an organism or community that the file does not name. It holds 17 reactions and 4 genes.

reaction | equation | compartment | EC | gene rule | PMID
rxn00132_c0: Adenosine 5'-monophosphate phosphohydrolase | H2O + AMP => Phosphate + Adenosine | cytosol | 3.1.3.5 | EGBHEG_18525 | -
rxn00363_c0: Cytidine-5'-monophosphate phosphohydrolase | H2O + CMP => Phosphate + Cytidine | cytosol | 3.1.3.5 | EGBHEG_18525 | -
rxn00708_c0: Uridine 5'-monophosphate phosphohydrolase | H2O + UMP => Phosphate + Uridine | cytosol | 3.1.3.5 | EGBHEG_18525 | -
rxn00831_c0: Inosine 5'-monophosphate phosphohydrolase | H2O + IMP => Phosphate + Inosine | cytosol | 3.1.3.5 | EGBHEG_18525 | -
rxn00913_c0: Guanosine 5'-monophosphate phosphohydrolase | H2O + GMP => Phosphate + Guanosine | cytosol | 3.1.3.5 | EGBHEG_18525 | -
rxn01145_c0: Thymidylate 5'-phosphohydrolase | H2O + dTMP => Phosphate + Thymidine | cytosol | 3.1.3.5 | EGBHEG_18525 | -
rxn01218_c0: 2'-Deoxycytidine 5'-monophosphate phosphohydrolase | H2O + dCMP => Phosphate + Deoxycytidine | cytosol | 3.1.3.5 | EGBHEG_18525 | -
rxn01297_c0: hypoxanthine:NAD+ oxidoreductase | H2O + NAD + HYXN <=> H+ + NADH + XAN | cytosol | 1.17.1.4, 1.1.1.204 | EGBHEG_01185 or EGBHEG_01200 or EGBHEG_25115 | -
rxn01522_c0: xanthine:NAD+ oxidoreductase | H2O + NAD + XAN <=> H+ + NADH + Urate | cytosol | 1.17.1.4, 1.1.1.204 | EGBHEG_01185 or EGBHEG_01200 or EGBHEG_25115 | -
rxn01445_c0: 2'-Deoxyguanosine 5'-monophosphate phosphohydrolase | H2O + dGMP => Phosphate + Deoxyguanosine | cytosol | 3.1.3.5 | EGBHEG_18525 | -
rxn01507_c0: 2'-Deoxyadenosine 5'-monophosphate phosphohydrolase | H2O + dAMP => Phosphate + Deoxyadenosine | cytosol | 3.1.3.5 | EGBHEG_18525 | -
rxn01521_c0: 2'-Deoxyuridine 5'-monophosphate phosphohydrolase | H2O + dUMP => Phosphate + Deoxyuridine | cytosol | 3.1.3.5 | EGBHEG_18525 | -
rxn01670_c0: Nicotinamide ribonucleotide phosphohydrolase | H2O + Nicotinamide ribonucleotide => Phosphate + N-Ribosylnicotinamide | cytosol | 3.1.3.5 | EGBHEG_18525 | -
rxn01961_c0: Xanthosine 5'-phosphate phosphohydrolase | H2O + XMP => Phosphate + Xanthosine | cytosol | 3.1.3.5 | EGBHEG_18525 | -
rxn02400_c0: Nicotinate D-ribonucleotide phosphohydrolase | H2O + Nicotinate ribonucleotide => Phosphate + Nicotinate D-ribonucleoside | cytosol | 3.1.3.5 | EGBHEG_18525 | -
rxn05050_c0: 5'-ribonucleotide phosphohydrolase | H2O + 5'-Ribonucleotide => Phosphate + H+ + Ribonucleoside | cytosol | 3.1.3.5 | EGBHEG_18525 | -
rxn09010_c0: 5'-nucleotidase (dIMP) | H2O + dIMP => Phosphate + Deoxyinosine | cytosol | 3.1.3.5 | EGBHEG_18525 | -

Genes: EGBHEG_18525, EGBHEG_01185, EGBHEG_01200, EGBHEG_25115